Metabolite Repair in an organism or community that the file does not name
Subsystem of SRR9206367.asm1 (Gibbons-Lab/2021_microbiome_course_data), a genome-scale metabolic model of an organism or community that the file does not name. It holds 8 reactions and 1 gene.
The model file names no subsystems; reactions are grouped by the subsystem or pathway that their identifiers have in BiGG, VMH, KEGG or MetaCyc, so a group may be only a fragment of its pathway.

reaction | equation | compartment | EC | gene rule | PMID
NADH hydratase | H2O + NADH => (R)-NADHX | cytosol | - | k141_43_414 (can also be spontaneous) | -
NADHX epimerase | Adenosine 5'-(3-{5-[(2S)-5-carbamoyl-2-hydroxy-3,4-dihydropyridin-1-yl]-5-deoxy-?-D-ribofuranosyl} dihydrogen diphosphate) <=> (R)-NADHX | cytosol | - | - | -
NADH hydratase | H2O + NADH => Adenosine 5'-(3-{5-[(2S)-5-carbamoyl-2-hydroxy-3,4-dihydropyridin-1-yl]-5-deoxy-?-D-ribofuranosyl} dihydrogen diphosphate) | cytosol | - | k141_43_414 (can also be spontaneous) | -
NADHX dehydratase | ADP + Adenosine 5'-(3-{5-[(2S)-5-carbamoyl-2-hydroxy-3,4-dihydropyridin-1-yl]-5-deoxy-?-D-ribofuranosyl} dihydrogen diphosphate) => AMP + H+ + NADH + Phosphate | cytosol | - | - | -
NADPH hydratase | H2O + NADPH => (R)-NADPHX | cytosol | - | k141_43_414 (can also be spontaneous) | -
NADPHX epimerase | (R)-NADPHX <=> (S)-NADPHX | cytosol | - | - | -
NADPHX dehydratase | ADP + (S)-NADPHX => AMP + H+ + NADPH + Phosphate | cytosol | - | - | -
NADPH hydratase | H2O + NADPH => (S)-NADPHX | cytosol | - | k141_43_414 (can also be spontaneous) | -